Pentose phosphate pathway in an organism or community that the file does not name
Subsystem of Automatically generated model for Zebrafish-Brain-het - Zebrafish-Brain-het (SimonLammmm/ad-pd-retinoid), a genome-scale metabolic model of an organism or community that the file does not name. It holds 10 reactions.
The model file names no subsystems; reactions are grouped by the subsystem or pathway that their identifiers have in BiGG, VMH, KEGG or MetaCyc, so a group may be only a fragment of its pathway.

1. D-Fructose 6-phosphate:D-glyceraldehyde-3-phosphate glycolaldehyde transferase [cytosol] (TKT2), EC 2.2.1.1
   D-Fructose 6-phosphate + Glyceraldehyde 3-phosphate ⇌ D-Xylulose 5-phosphate + D-Erythrose 4-phosphate  (cytoplasm)

2. sedoheptulose-7-phosphate:D-glyceraldehyde-3-phosphate glyceronetransferase [cytosol] (TALA), EC 2.2.1.2
   Glyceraldehyde 3-phosphate + Sedoheptulose 7-phosphate ⇌ D-Erythrose 4-phosphate + Beta-D-Fructose 6-phosphate  (cytoplasm)

3. beta-D-Fructose 6-phosphate:D-glyceraldehyde-3-phosphate glycolaldehyde transferase [cytosol] (TKT2B), EC 2.2.1.1
   Glyceraldehyde 3-phosphate + Beta-D-Fructose 6-phosphate ⇌ D-Xylulose 5-phosphate + D-Erythrose 4-phosphate  (cytoplasm)

4. D-Ribulose-5-phosphate 3-epimerase [cytosol] (RPEc), EC 5.1.3.1
   D-Ribulose 5-phosphate ⇌ D-Xylulose 5-phosphate  (cytoplasm)

5. Sedoheptulose-7-phosphate:D-glyceraldehyde-3-phosphate glycolaldehyde transferase [cytosol] (TKT1), EC 2.2.1.1
   Glyceraldehyde 3-phosphate + Sedoheptulose 7-phosphate ⇌ Ribose 5-phosphate + D-Xylulose 5-phosphate  (cytoplasm)

6. D-ribose-5-phosphate aldose-ketose-isomerase [cytosol] (RPI), EC 5.3.1.6
   Ribose 5-phosphate ⇌ D-Ribulose 5-phosphate  (cytoplasm)

7. alpha-D-Glucose 6-phosphate ketol-isomerase [cytosol] (G6PI), EC 5.3.1.9
   Alpha-D-glucose 6 phosphate ⇌ Beta D glucose 6 phosphate C6H11O9P  (cytoplasm)

8. beta-D-Glucose-6-phosphate:NADP+ 1-oxoreductase [cytosol] (G6PBDH), EC 1.1.1.49
   NADP+ + Beta D glucose 6 phosphate C6H11O9P → NADPH + H+ + 6-phospho-D-glucono-1,5-lactone  (cytoplasm)

9. 6-Phospho-D-glucono-1,5-lactone lactonohydrolase [cytosol] (PGLc), EC 3.1.1.31
   H2O + 6-phospho-D-glucono-1,5-lactone → 6-Phospho-D-gluconate  (cytoplasm)

10. 6-phospho-D-gluconate:NADP+ 2-oxidoreductase (decarboxylating) [cytosol] (GNDc), EC 1.1.1.44
   NADP+ + 6-Phospho-D-gluconate → NADPH + CO2 + H+ + D-Ribulose 5-phosphate  (cytoplasm)